Cardiolipin Biosynthesis CL(16:1(9Z)/20:4(5Z,8Z,11Z,14Z)/18:1(11Z)/20:4(5Z,8Z,11Z,14Z)) (SMP0077976, PW078992)

Organism: Bos taurus
Category: Metabolic

Description
Cardiolipin (CL) is an important component of the inner mitochondrial membrane where it constitutes about 20% of the total lipid composition. It is essential for the optimal function of numerous enzymes that are involved in mitochondrial energy metabolism. (Wikipedia) Cardiolipin biosynthesis occurs mainly in the mitochondria, but there also exists an alternative synthesis route for CDP-diacylglycerol that takes place in the endoplasmic reticulum. This second route may supplement this pathway. All membrane-localized enzymes are coloured dark green in the image. First, dihydroxyacetone phosphate (or glycerone phosphate) from glycolysis is used by the cytosolic enzyme glycerol-3-phosphate dehydrogenase [NAD(+)] to synthesize sn-glycerol 3-phosphate. Second, the mitochondrial outer membrane enzyme glycerol-3-phosphate acyltransferase esterifies an acyl-group to the sn-1 position of sn-glycerol 3-phosphate to form 1-acyl-sn-glycerol 3-phosphate (lysophosphatidic acid or LPA). Third, the enzyme 1-acyl-sn-glycerol-3-phosphate acyltransferase converts LPA into phosphatidic acid (PA or 1,2-diacyl-sn-glycerol 3-phosphate) by esterifying an acyl-group to the sn-2 position of the glycerol backbone. PA is then transferred to the inner mitochondrial membrane to continue cardiolipin synthesis. Fourth, magnesium-dependent phosphatidate cytidylyltransferase catalyzes the conversion of PA into CDP-diacylglycerol. Fifth, CDP-diacylglycerol--glycerol-3-phosphate 3-phosphatidyltransferase synthesizes phosphatidylglycerophosphate (PGP). Sixth, phosphatidylglycerophosphatase and protein-tyrosine phosphatase dephosphorylates PGP to form phosphatidylglycerol (PG). Last, cardiolipin synthase catalyzes the synthesis of cardiolipin by transferring a phosphatidyl group from a second CDP-diacylglycerol to PG. It requires a divalent metal cation cofactor.

Proteins
Glycerol-3-phosphate dehydrogenase [NAD(+)], cytoplasmic (GPD1, Q5EA88); Phosphatidate cytidylyltransferase 2 (CDS2, A0JNC1); Dihydroxyacetone phosphate acyltransferase (GNPAT, A4IF87); CDP-diacylglycerol--glycerol-3-phosphate 3-phosphatidyltransferase, mitochondrial (PGS1, Q2KJ28); CRLS1 protein (CRLS1, A5PJS7); Protein tyrosine phosphatase, mitochondrial 1 (PTPMT1, Q2NKZ7); 1-acyl-sn-glycerol-3-phosphate acyltransferase delta (AGPAT4, Q5E9R2)

Metabolites
Arachidonyl-CoA; CDP-DG(16:1(9Z)/20:4(5Z,8Z,11Z,14Z)); CDP-DG(18:1(11Z)/20:4(5Z,8Z,11Z,14Z)); CL(16:1(9Z)/20:4(5Z,8Z,11Z,14Z)/18:1(11Z)/20:4(5Z,8Z,11Z,14Z)); Coenzyme A; Cytidine monophosphate; Cytidine triphosphate; Dihydroxyacetone phosphate; Glycerol 3-phosphate; Hydrogen Ion; LPA(16:1(9Z)/0:0); NAD; NADH; PA(16:1(9Z)/20:4(5Z,8Z,11Z,14Z)); PG(16:1(9Z)/20:4(5Z,8Z,11Z,14Z)); PGP(16:1(9Z)/20:4(5Z,8Z,11Z,14Z)); Palmitoleyl-CoA; Phosphate; Pyrophosphate; Water

Steps
1. NADH + Dihydroxyacetone phosphate + Hydrogen Ion => NAD + Glycerol 3-phosphate; catalysed by Glycerol-3-phosphate dehydrogenase [NAD(+)], cytoplasmic (GPD1)
2. Palmitoleyl-CoA + Glycerol 3-phosphate => Coenzyme A + LPA(16:1(9Z)/0:0); catalysed by Dihydroxyacetone phosphate acyltransferase (GNPAT)
3. LPA(16:1(9Z)/0:0) + Arachidonyl-CoA => Coenzyme A + PA(16:1(9Z)/20:4(5Z,8Z,11Z,14Z)); catalysed by 1-acyl-sn-glycerol-3-phosphate acyltransferase delta (AGPAT4)
4. Transport: PA(16:1(9Z)/20:4(5Z,8Z,11Z,14Z)) [Mitochondrial Outer Membrane] => PA(16:1(9Z)/20:4(5Z,8Z,11Z,14Z)) [Mitochondrial Inner Membrane]
5. Cytidine triphosphate + PA(16:1(9Z)/20:4(5Z,8Z,11Z,14Z)) => Pyrophosphate + CDP-DG(16:1(9Z)/20:4(5Z,8Z,11Z,14Z)); catalysed by Phosphatidate cytidylyltransferase 2 (CDS2); EC 2.7.7.41
6. CDP-DG(16:1(9Z)/20:4(5Z,8Z,11Z,14Z)) + Glycerol 3-phosphate => Cytidine monophosphate + PGP(16:1(9Z)/20:4(5Z,8Z,11Z,14Z)); catalysed by CDP-diacylglycerol--glycerol-3-phosphate 3-phosphatidyltransferase, mitochondrial (PGS1); EC 2.7.8.5
7. Water + PGP(16:1(9Z)/20:4(5Z,8Z,11Z,14Z)) => Phosphate + PG(16:1(9Z)/20:4(5Z,8Z,11Z,14Z)); catalysed by Protein tyrosine phosphatase, mitochondrial 1 (PTPMT1)
8. CDP-DG(18:1(11Z)/20:4(5Z,8Z,11Z,14Z)) + PG(16:1(9Z)/20:4(5Z,8Z,11Z,14Z)) => Cytidine monophosphate + CL(16:1(9Z)/20:4(5Z,8Z,11Z,14Z)/18:1(11Z)/20:4(5Z,8Z,11Z,14Z)); catalysed by CRLS1 protein (CRLS1)

Linked pathways
Glycolysis via Dihydroxyacetone phosphate